AGORA2 Helicobacter pylori GAM244Ai: Bile acid metabolism
Organism: Helicobacter pylori GAM244Ai
3 reactions and 1 gene.
Reactions are grouped by the subsystem they have in other AGORA2 strains.

- 7alpha,12alpha-Dihydroxy-3-oxochol-4-enoate <=> Water + 12alpha-Hydroxy-3-oxochola-4,6-dienoate in the cytoplasm. 7alpha,12alpha-dihydroxy-3-oxochol-4-enoate hydro-lyase, encoded by WP_000955652.1.
- Glycodeoxycholic Acid + Water => deoxycholic acid + Glycine + proton in the periplasm. Glycodeoxycholate hydrolysis by bile salt hydrolase (EC 3.5.1.24), periplasmatic, no gene assigned.
- Water + Taurodeoxycholic acid => deoxycholic acid + Taurine in the periplasm. Taurodeoxycholate hydrolysis by bile salt hydrolase (EC 3.5.1.24), periplasmatic, no gene assigned.